# Cardiolipin Biosynthesis CL(10:0/17:0/18:2(9Z,11Z)/i-19:0) (SMP0178428)

Organism: Homo sapiens
Category: Metabolite Pathway / Metabolic

## Summary
Cardiolipin (CL) is an important component of the inner mitochondrial membrane where it constitutes about 20% of the total lipid composition. It is essential for the optimal function of numerous enzymes that are involved in mitochondrial energy metabolism (Wikipedia). Cardiolipin biosynthesis occurs mainly in the mitochondria, but there also exists an alternative synthesis route for CDP-diacylglycerol that takes place in the endoplasmic reticulum. This second route may supplement this pathway. All membrane-localized enzymes are coloured dark green in the image. First, dihydroxyacetone phosphate (or glycerone phosphate) from glycolysis is used by the cytosolic enzyme glycerol-3-phosphate dehydrogenase [NAD(+)] to synthesize sn-glycerol 3-phosphate. Second, the mitochondrial outer membrane enzyme glycerol-3-phosphate acyltransferase esterifies an acyl-group to the sn-1 position of sn-glycerol 3-phosphate to form 1-acyl-sn-glycerol 3-phosphate (lysophosphatidic acid or LPA). Third, the enzyme 1-acyl-sn-glycerol-3-phosphate acyltransferase converts LPA into phosphatidic acid (PA or 1,2-diacyl-sn-glycerol 3-phosphate) by esterifying an acyl-group to the sn-2 position of the glycerol backbone. PA is then transferred to the inner mitochondrial membrane to continue cardiolipin synthesis. Fourth, magnesium-dependent phosphatidate cytidylyltransferase catalyzes the conversion of PA into CDP-diacylglycerol. Fifth, CDP-diacylglycerol--glycerol-3-phosphate 3-phosphatidyltransferase synthesizes phosphatidylglycerophosphate (PGP). Sixth, phosphatidylglycerophosphatase and protein-tyrosine phosphatase dephosphorylates PGP to form phosphatidylglycerol (PG). Last, cardiolipin synthase catalyzes the synthesis of cardiolipin by transferring a phosphatidyl group from a second CDP-diacylglycerol to PG. It requires a divalent metal cation cofactor.

## Reactions among these elements
1. Dihydroxyacetone phosphate + NADH => Glycerol 3-phosphate + NAD; catalysed by Glycerol-3-phosphate dehydrogenase [NAD(+)], cytoplasmic (GPD1)
2. Decanoyl-CoA + Glycerol 3-phosphate => Coenzyme A + LysoPA(10:0/0:0); catalysed by Glycerol-3-phosphate acyltransferase (GPAM), glycerol-3-phosphate acyltransferase
3. LysoPA(10:0/0:0) + Heptadecanoyl-CoA => Coenzyme A + PA(10:0/17:0); catalysed by 1-Acyl-sn-glycerol-3-phosphate acyltransferase epsilon

## Proteins
Glycerol-3-phosphate dehydrogenase [NAD(+)], cytoplasmic (GPD1, P21695); 1-Acyl-sn-glycerol-3-phosphate acyltransferase epsilon (AGPAT5, Q9NUQ2); Phosphatidate cytidylyltransferase 2 (CDS2, O95674); CDP-diacylglycerol--glycerol-3-phosphate 3-phosphatidyltransferase, mitochondrial (PGS1, Q32NB8); Phosphatidylglycerophosphatase and protein-tyrosine phosphatase 1 (PTPMT1, Q8WUK0); Cardiolipin synthase (CRLS1, Q9UJA2); Glycerol-3-phosphate acyltransferase

## Genes in the diagram
GPAM

## Metabolites
CDP-DG(18:2(9Z,11Z)/i-19:0); Coenzyme A; Cytidine monophosphate; Cytidine triphosphate; Decanoyl-CoA; Dihydroxyacetone phosphate; Glycerol 3-phosphate; Heptadecanoyl-CoA; Hydrogen Ion; LysoPA(10:0/0:0); NAD; NADH; PA(10:0/17:0); PG(16:0/16:0); Phosphate; Pyrophosphate; Water

## References
PMID 16678169, PMID 21173190, PMID 22409430, PMID 16460752, PMID 24549054, PMID 7772607, PMID 14702039, PMID 17974005